Glutamate metabolism in Salmonella enterica subsp enterica serovar Enteritidis str CVM N202
Subsystem of AGORA2 Salmonella enterica subsp enterica serovar Enteritidis str CVM N202, a genome-scale metabolic model of Salmonella enterica subsp enterica serovar Enteritidis str CVM N202, version 2.01. It holds 9 reactions and 14 genes.

1. glutamate racemase (GLUR), EC 5.1.1.3
   D-Glutamate ⇌ L-glutamate  (cytosol)
   Genes: 925127.3.4077.peg
   MetaNetX MNXR31606

2. L-Alanine Transaminase (ALATA_L), EC 2.6.1.2
   2-Oxoglutarate + L-alanine ⇌ L-glutamate + Pyruvate  (cytosol)
   Genes: 925127.3.1981.peg
   Rhea 19456; KEGG R00258; MetaNetX MNXR95698

3. Glutamine Synthetase (GLNS), EC 6.3.1.2
   ATP + L-glutamate + Ammonium → ADP + L-glutamine + H+ + phosphate  (cytosol)
   Genes: 925127.3.3938_18.peg
   Rhea 16172; KEGG R00253; MetaNetX MNXR100024

4. glutaminase (GLUN), EC 1.4.1.13, 1.4.7.1, 3.5.1.2, 3.5.1.38, 4.3.3.6, 6.3.4.2, 6.3.5.2, 6.3.5.4, 6.3.5.5
   L-glutamine + H2O → L-glutamate + Ammonium  (cytosol)
   Genes: 925127.3.377.peg
   Rhea 15892; KEGG R00256; MetaNetX MNXR100030

5. L-Glutamate:NADP+ oxidoreductase (transaminating) (GLUOX), EC 1.4.1.13
   2 L-glutamate + NADP+ ⇌ 2-Oxoglutarate + L-glutamine + H+ + NADPH  (cytosol)
   Genes: SEEEN202_RS35215 and (SEEEN202_RS24930 or SEEEN202_RS34980 or SEEEN202_RS35210)
   MetaNetX MNXR31609

6. 4-aminobutyrate transaminase (ABTA), EC 2.6.1.19
   4-Aminobutanoate + 2-Oxoglutarate → L-glutamate + Succinic semialdehyde  (cytosol)
   Genes: SEEEN202_RS34580

7. glutamate synthase (NADH2) (GLUSx), EC 1.4.1.13
   2-Oxoglutarate + L-glutamine + H+ + NADH → 2 L-glutamate + NAD+  (cytosol)
   Genes: 925127.3.180_2.peg or 925127.3.2406_2.peg or 925127.3.2407_1.peg
   MetaNetX MNXR31608

8. 1-pyrroline-5-carboxylate dehydrogenase (P5CD), EC 1.5.1.12
   1-Pyrroline-5-carboxylate + 2 H2O + NAD+ → L-glutamate + H+ + NADH  (cytosol)
   Genes: SEEEN202_RS41395 or SEEEN202_RS47155
   MetaNetX MNXR69619

9. 1-pyrroline-5-carboxylate dehydrogenase (PUTA3), EC 1.5.1.12
   L-Glutamate 5-semialdehyde + H2O + NAD+ → L-glutamate + 2 H+ + NADH  (cytosol)
   Genes: SEEEN202_RS41395 or SEEEN202_RS47155
   MetaNetX MNXR32297